One subsystem of Model Exported from COBRA Toolbox (emilpaulitz/PCM), a genome-scale metabolic model of an organism or community that the file does not name: 42 reactions and 22 genes.

reaction | equation | compartment | EC | gene rule | PMID
A-CoA carboxylase | Adenosine 5-triphosphate + [FA0705] CoA 2:0 [Acetyl coenzyme A] + Bicarbonate -> Adenosine 5-diphosphate + Orthophosphate + H+, proton + [FA0705] CoA 3:1;O2 [Malonyl-Coenzyme A] | chloroplast | 6.4.1.2 | (ATBla_1_2G37200 and ATBla_1_5G23370 and ATBla_1_5G35700 and AtCg00500) or (ATBla_1_2G37200 and ATBla_1_5G24200 and ATBla_1_5G35700 and AtCg00500) | -
enoyl-(acyl carrier protein) reductase | NADH + H+, proton + [FA0706] 4:1(2E)-acp [But-2-enoyl-(acyl-carrier-protein)] -> NAD+ + [FA0706] 4:0-acp [Butyryl-(acyl-carrier-protein)] | chloroplast | 1.3.1.9 | - | -
ketoacyl-(ACP) synthase I | H+, proton + Malonyl-acyl-carrier-protein + [FA0706] 4:0-acp [Butyryl-(acyl-carrier-protein)] -> CO2, carbon dioxide + holo-[acyl-carrier-protein] + [FA0706] 6:1;O-acp [3-Oxohexanoyl-(acyl-carrier-protein)] | chloroplast | 2.3.1.41 | ATBla_1_5G45420 | 21081696
malonyl-CoA:[acyl-carrier-protein] S-malonyltransferase | [FA0705] CoA 3:1;O2 [Malonyl-Coenzyme A] + holo-[acyl-carrier-protein] <-> CoA + Malonyl-acyl-carrier-protein | chloroplast | 2.3.1.39, 2.3.1.85, 2.3.1.86, 2.3.1.- | ATBla_1_2G29520 | -
ketoacyl-(ACP) synthase I | H+, proton + Malonyl-acyl-carrier-protein + [FA0706] 6:0-acp [Hexanoyl-(acyl-carrier-protein)] -> CO2, carbon dioxide + holo-[acyl-carrier-protein] + [FA0706] 8:1;O-acp [3-Oxooctanoyl-(acyl-carrier-protein)] | chloroplast | 2.3.1.41 | ATBla_1_5G45420 | 21081696
decanoyl-[acyl-carrier protein] hydrolase | H2O, water + [FA0706] 10:0-acp [Decanoyl-(acyl-carrier-protein)] <-> H+, proton + holo-[acyl-carrier-protein] + Decanoic acid | chloroplast | 3.1.2.21 | - | -
enoyl-(acyl carrier protein) reductase | NADH + H+, proton + [FA0706] 6:1(2E)-acp [trans-Hex-2-enoyl-(acyl-carrier-protein)] -> NAD+ + [FA0706] 6:0-acp [Hexanoyl-(acyl-carrier-protein)] | chloroplast | 1.3.1.9 | - | -
enoyl-(acyl carrier protein) reductase | NADH + H+, proton + [FA0706] 8:1(2E)-acp [trans-Oct-2-enoyl-(acyl-carrier-protein)] -> NAD+ + [FA0706] 8:0-acp [Octanoyl-(acyl-carrier-protein)] | chloroplast | 1.3.1.9 | - | -
ketoacyl-(ACP) synthase I | H+, proton + Malonyl-acyl-carrier-protein + [FA0706] 8:0-acp [Octanoyl-(acyl-carrier-protein)] -> CO2, carbon dioxide + holo-[acyl-carrier-protein] + [FA0706] 10:1;O-acp [3-Oxodecanoyl-(acyl-carrier-protein)] | chloroplast | 2.3.1.41 | ATBla_1_5G45420 | 21081696
dodecanoyl-[acyl-carrier-protein] hydrolase | H2O, water + [FA0706] 12:0-acp [Lauroyl-(acyl-carrier-protein)] <-> H+, proton + holo-[acyl-carrier-protein] + Dodecanoic acid | chloroplast | 3.1.2.21 | At3g25110 or At4g13050 | -
enoyl-(acyl carrier protein) reductase | NADH + H+, proton + [FA0706] 10:1(2E)-acp [10:1(2E)-acp [trans-Dec-2-enoyl-(acyl-carrier-protein)]] -> NAD+ + [FA0706] 10:0-acp [Decanoyl-(acyl-carrier-protein)] | chloroplast | 1.3.1.9 | - | -
ketoacyl-(ACP) synthase I | H+, proton + Malonyl-acyl-carrier-protein + [FA0706] 10:0-acp [Decanoyl-(acyl-carrier-protein)] -> CO2, carbon dioxide + holo-[acyl-carrier-protein] + [FA0706] 12:1;O-acp [3-Oxododecanoyl-(acyl-carrier-protein)] | chloroplast | 2.3.1.41 | ATBla_1_5G45420 | 21081696
octanoyl-[acyl-carrier protein] hydrolase | H2O, water + [FA0706] 8:0-acp [Octanoyl-(acyl-carrier-protein)] <-> holo-[acyl-carrier-protein] + Octanoic acid | chloroplast | 3.1.2.21 | - | -
3-oxoacyl-(acyl-carrier-protein) reductase | NADPH + H+, proton + [FA0706] 12:1;O-acp [3-Oxododecanoyl-(acyl-carrier-protein)] -> NADP+ + [FA0706] 12:0;O-acp [(R)-3-Hydroxydodecanoyl-(acyl-carrier-protein)] | chloroplast | 1.1.1.100 | ATBla_1_1G32610 | -
3-hydroxyacyl-(acyl-carrier-protein) dehydratase | [FA0706] 12:0;O-acp [(R)-3-Hydroxydodecanoyl-(acyl-carrier-protein)] -> H2O, water + [FA0706] 12:1(2E)-acp [trans-Dodec-2-enoyl-(acyl-carrier-protein)] | chloroplast | 4.2.1.59 | ATBla_1_2G22150 or ATBla_1_5G18540 | 19101548
acyl-ACP Thioesterase | H2O, water + [FA0706] 16:0-acp [Hexadecanoyl-[acyl-carrier-protein]] -> H+, proton + holo-[acyl-carrier-protein] + [FA0101] FA 16:0 | chloroplast | 3.1.2.14 | ATBla_1_1G17380 or ATBla_1_3G34200 | 12061798
enoyl-(acyl carrier protein) reductase | NADH + H+, proton + [FA0706] 12:1(2E)-acp [trans-Dodec-2-enoyl-(acyl-carrier-protein)] -> NAD+ + [FA0706] 12:0-acp [Lauroyl-(acyl-carrier-protein)] | chloroplast | 1.3.1.9 | - | -
ketoacyl-(ACP) synthase I | H+, proton + Malonyl-acyl-carrier-protein + [FA0706] 12:0-acp [Lauroyl-(acyl-carrier-protein)] -> CO2, carbon dioxide + holo-[acyl-carrier-protein] + [FA0706] 14:1;O-acp [3-Oxotetradecanoyl-(acyl-carrier-protein)] | chloroplast | 2.3.1.41 | ATBla_1_5G45420 | 21081696
3-oxoacyl-(acyl-carrier-protein) reductase | NADPH + H+, proton + [FA0706] 14:1;O-acp [3-Oxotetradecanoyl-(acyl-carrier-protein)] -> NADP+ + [FA0706] 14:0;O-acp [(3R)-3-Hydroxytetradecanoyl-(acyl-carrier-protein)] | chloroplast | 1.1.1.100 | ATBla_1_1G32610 | -
3-hydroxyacyl-(acyl-carrier-protein) dehydratase | [FA0706] 14:0;O-acp [(3R)-3-Hydroxytetradecanoyl-(acyl-carrier-protein)] -> H2O, water + [FA0706] 14:1(2E)-acp [trans-Tetradec-2-enoyl-(acyl-carrier-protein)] | chloroplast | 4.2.1.59 | ATBla_1_2G22150 or ATBla_1_5G18540 | 19101548
acyl-ACP Thioesterase | H2O, water + [FA0706] 18:0-acp [Stearoyl-(acyl-carrier-protein)] -> H+, proton + holo-[acyl-carrier-protein] + [FA0101] FA 18:0 | chloroplast | 3.1.2.14 | ATBla_1_1G17380 or ATBla_1_3G34200 | 12061798
enoyl-(acyl carrier protein) reductase | NADH + H+, proton + [FA0706] 14:1(2E)-acp [trans-Tetradec-2-enoyl-(acyl-carrier-protein)] -> NAD+ + [FA0706] 14:0-acp [Tetradecanoyl-(acyl-carrier-protein)] | chloroplast | 1.3.1.9 | - | -
ketoacyl-(ACP) synthase I | H+, proton + Malonyl-acyl-carrier-protein + [FA0706] 14:0-acp [Tetradecanoyl-(acyl-carrier-protein)] -> CO2, carbon dioxide + holo-[acyl-carrier-protein] + [FA0706] 16:1;O-acp [3-Oxohexadecanoyl-(acyl-carrier-protein)] | chloroplast | 2.3.1.41 | ATBla_1_5G45420 | 21081696
3-oxoacyl-(acyl-carrier-protein) reductase | NADPH + H+, proton + [FA0706] 16:1;O-acp [3-Oxohexadecanoyl-(acyl-carrier-protein)] -> NADP+ + [FA0706] 16:0;O-acp [(3R)-3-Hydroxypalmitoyl-(acyl-carrier-protein)] | chloroplast | 1.1.1.100 | ATBla_1_1G32610 | -
3-hydroxyacyl-(acyl-carrier-protein) dehydratase | [FA0706] 16:0;O-acp [(3R)-3-Hydroxypalmitoyl-(acyl-carrier-protein)] -> H2O, water + [FA0706] 16:1(2E)-acp [trans-Hexadec-2-enoyl-(acyl-carrier-protein)] | chloroplast | 4.2.1.59 | ATBla_1_2G22150 or ATBla_1_5G18540 | 19101548
acyl-ACP Thioesterase | H2O, water + [FA0706] 18:1(9Z)-acp [Oleoyl-(acyl-carrier-protein)] -> H+, proton + holo-[acyl-carrier-protein] + [FA0101] FA 18:1(9Z) | chloroplast | 3.1.2.14 | ATBla_1_1G17380 or ATBla_1_3G34200 | 12061798
enoyl-(acyl carrier protein) reductase | NADH + H+, proton + [FA0706] 16:1(2E)-acp [trans-Hexadec-2-enoyl-(acyl-carrier-protein)] -> NAD+ + [FA0706] 16:0-acp [Hexadecanoyl-[acyl-carrier-protein]] | chloroplast | 1.3.1.9 | - | -
ketoacyl-(ACP) synthase II | H+, proton + Malonyl-acyl-carrier-protein + [FA0706] 16:0-acp [Hexadecanoyl-[acyl-carrier-protein]] -> CO2, carbon dioxide + holo-[acyl-carrier-protein] + [FA0706] 18:1;O-acp [3-Oxostearoyl-(acyl-carrier-protein)] | chloroplast | 2.3.1.179 | - | -
3-oxoacyl-(acyl-carrier-protein) reductase | NADPH + H+, proton + [FA0706] 18:1;O-acp [3-Oxostearoyl-(acyl-carrier-protein)] -> NADP+ + [FA0706] 18:0;O-acp [(R)-3-Hydroxyoctadecanoyl-(acyl-carrier-protein)] | chloroplast | 1.1.1.100 | ATBla_1_1G32610 | -
3-hydroxyacyl-(acyl-carrier-protein) dehydratase | [FA0706] 18:0;O-acp [(R)-3-Hydroxyoctadecanoyl-(acyl-carrier-protein)] -> H2O, water + [FA0706] 18:1(2E)-acp [trans-Octadec-2-enoyl-(acyl-carrier-protein)] | chloroplast | 4.2.1.59 | ATBla_1_2G22150 or ATBla_1_5G18540 | 19101548
tetradecanoyl-[acyl-carrier protein] hydrolase | H2O, water + [FA0706] 14:0-acp [Tetradecanoyl-(acyl-carrier-protein)] -> holo-[acyl-carrier-protein] + Tetradecanoic acid | chloroplast | 3.1.2.14 | At3g25110 or At4g13050 | -
enoyl-(acyl carrier protein) reductase | NADH + H+, proton + [FA0706] 18:1(2E)-acp [trans-Octadec-2-enoyl-(acyl-carrier-protein)] -> NAD+ + [FA0706] 18:0-acp [Stearoyl-(acyl-carrier-protein)] | chloroplast | 1.3.1.9 | - | -
stearoyl-(acyl-carrier-protein) 9-desaturase | O2, oxygen + 2 H+, proton + 2 Reduced ferredoxin + [FA0706] 18:0-acp [Stearoyl-(acyl-carrier-protein)] -> 2 H2O, water + 2 Oxidized ferredoxin + [FA0706] 18:1(9Z)-acp [Oleoyl-(acyl-carrier-protein)] | chloroplast | 1.14.19.2 | ATBla_1_1G42260 or ATBla_1_2G42920 or ATBla_1_3G11680 or ATBla_1_3G11690 or ATBla_1_3G11700 or ATBla_1_5G24050 or ATBla_1_5G24060 | 17072561
3-oxoacyl-(acyl-carrier-protein) reductase | NADPH + H+, proton + [FA0706] 4:0-acp [Acetoacetyl-(acyl-carrier-protein)] -> NADP+ + [FA0706] 4:0;3OH-acp [(3R)-3-Hydroxybutanoyl-(acyl-carrier-protein)] | chloroplast | 1.1.1.100 | ATBla_1_1G32610 | -
3-hydroxyacyl-(acyl-carrier-protein) dehydratase | [FA0706] 4:0;3OH-acp [(3R)-3-Hydroxybutanoyl-(acyl-carrier-protein)] -> H2O, water + [FA0706] 4:1(2E)-acp [But-2-enoyl-(acyl-carrier-protein)] | chloroplast | 4.2.1.59 | ATBla_1_2G22150 or ATBla_1_5G18540 | 19101548
3-oxoacyl-(acyl-carrier-protein) reductase | NADPH + H+, proton + [FA0706] 6:1;O-acp [3-Oxohexanoyl-(acyl-carrier-protein)] -> NADP+ + [FA0706] 6:0;O-acp [(R)-3-Hydroxyhexanoyl-(acyl-carrier-protein)] | chloroplast | 1.1.1.100 | ATBla_1_1G32610 | -
3-hydroxyacyl-(acyl-carrier-protein) dehydratase | [FA0706] 6:0;O-acp [(R)-3-Hydroxyhexanoyl-(acyl-carrier-protein)] -> H2O, water + [FA0706] 6:1(2E)-acp [trans-Hex-2-enoyl-(acyl-carrier-protein)] | chloroplast | 4.2.1.59 | ATBla_1_2G22150 or ATBla_1_5G18540 | 19101548
3-oxoacyl-(acyl-carrier-protein) reductase | NADPH + H+, proton + [FA0706] 8:1;O-acp [3-Oxooctanoyl-(acyl-carrier-protein)] -> NADP+ + [FA0706] 8:1;O-acp [(3R)-3-Hydroxyoctanoyl-(acyl-carrier-protein)] | chloroplast | 1.1.1.100 | ATBla_1_1G32610 | -
3-hydroxyacyl-(acyl-carrier-protein) dehydratase | [FA0706] 8:1;O-acp [(3R)-3-Hydroxyoctanoyl-(acyl-carrier-protein)] -> H2O, water + [FA0706] 8:1(2E)-acp [trans-Oct-2-enoyl-(acyl-carrier-protein)] | chloroplast | 4.2.1.59 | ATBla_1_2G22150 or ATBla_1_5G18540 | 19101548
3-oxoacyl-(acyl-carrier-protein) reductase | NADPH + H+, proton + [FA0706] 10:1;O-acp [3-Oxodecanoyl-(acyl-carrier-protein)] -> NADP+ + [FA0706] 10:0;O-acp [(R)-3-Hydroxydecanoyl-(acyl-carrier-protein)] | chloroplast | 1.1.1.100 | ATBla_1_1G32610 | -
3-hydroxyacyl-(acyl-carrier-protein) dehydratase | [FA0706] 10:0;O-acp [(R)-3-Hydroxydecanoyl-(acyl-carrier-protein)] -> H2O, water + [FA0706] 10:1(2E)-acp [10:1(2E)-acp [trans-Dec-2-enoyl-(acyl-carrier-protein)]] | chloroplast | 4.2.1.59 | ATBla_1_2G22150 or ATBla_1_5G18540 | 19101548
ketoacyl-(ACP) synthase III | [FA0705] CoA 2:0 [Acetyl coenzyme A] + H+, proton + Malonyl-acyl-carrier-protein -> CoA + CO2, carbon dioxide + [FA0706] 4:0-acp [Acetoacetyl-(acyl-carrier-protein)] | chloroplast | 2.3.1.180 | ATBla_1_1G55350 | 20547590

Genes: ATBla_1_2G29520, ATBla_1_2G37200, ATBla_1_5G23370, ATBla_1_5G35700, AtCg00500, ATBla_1_5G24200, ATBla_1_1G17380, ATBla_1_3G34200, ATBla_1_2G22150, ATBla_1_5G18540, ATBla_1_1G32610, ATBla_1_5G45420, ATBla_1_1G55350, ATBla_1_1G42260, ATBla_1_2G42920, ATBla_1_3G11680, ATBla_1_3G11690, ATBla_1_3G11700, ATBla_1_5G24050, ATBla_1_5G24060, At3g25110, At4g13050

Subsystem: fatty acid synthesis